One subsystem of Gut microbiome atlas model msp_1331, a genome-scale metabolic model of Hafnia paralvei (metagenomic species pangenome msp_1331): 9 reactions.
The model file names no subsystems; reactions are grouped by the subsystem or pathway that their identifiers have in BiGG, VMH, KEGG or MetaCyc, so a group may be only a fragment of its pathway.

- 3 H2O + GTP => PPi + Formate + H+ + 2,5-Diamino-6-(5'-phosphoribosylamino)-4-pyrimidineone in the cytosol. GTP 7,8-8,9-dihydrolase (pyrophosphate-forming) (EC 3.5.4.25), no gene assigned.
- H2O + H+ + 2,5-Diamino-6-(5'-phosphoribosylamino)-4-pyrimidineone => NH3 + 5-Amino-6--5-phosphoribosylaminouracil in the cytosol. 2,5-Diamino-6-hydroxy-4-(5-phosphoribosylamino)-pyrimidine (EC 3.5.4.26), no gene assigned.
- NADPH + H+ + 5-Amino-6--5-phosphoribosylaminouracil => NADP + 5-Amino-6--5-phosphoribitylaminouracil in the cytosol. 5-amino-6-(5-phosphoribitylamino)uracil:NADP+ 1'-oxidoreductase (EC 1.1.1.193), no gene assigned.
- H2O + 5-Amino-6--5-phosphoribitylaminouracil => Phosphate + H+ + 4--1-D-Ribitylamino-5-aminouracil in the cytosol. pyrimidine phosphatase (EC 3.1.3.-), no gene assigned.
- 4--1-D-Ribitylamino-5-aminouracil + 3-4-dihydroxy-2-butanone4-phosphate <=> 2 H2O + Phosphate + H+ + 6-7-Dimethyl-8--1-D-ribityllumazine in the cytosol. 6,7-Dimethyl-8-(1-D-ribityl)lumazine:6,7-dimethyl-8-(1-D-ribityl) (EC 2.5.1.9), no gene assigned.
- 2 6-7-Dimethyl-8--1-D-ribityllumazine => Riboflavin + 4--1-D-Ribitylamino-5-aminouracil in the cytosol. 6,7-Dimethyl-8-(1-D-ribityl)lumazine:6,7-dimethyl-8-(1-D-ribityl) (EC 2.5.1.9), no gene assigned.
- ATP + Riboflavin => ADP + FMN in the cytosol. ATP:riboflavin 5'-phosphotransferase (EC 2.7.1.26), no gene assigned.
- ATP + FMN => PPi + FAD in the cytosol. ATP:FMN adenylyltransferase (EC 2.7.7.2), no gene assigned.
- D-Ribulose5-phosphate => Formate + H+ + 3-4-dihydroxy-2-butanone4-phosphate in the cytosol. 3,4-Dihydroxy-2-butanone 4-phosphate synthase (EC 4.1.99.12), no gene assigned.

Subsystem: Riboflavin metabolism